One subsystem of Generated by homology with MetaCyc database (JunGeng/Microbiota-D3), a genome-scale metabolic model of Phocaeicola vulgatus ATCC 8482: 4 reactions and 5 genes.

reaction | equation | compartment | EC | gene rule | PMID
fumarase;fumarate hydratase;fumarase C;fumarase A;fumarase B | (S)-malate <-> fumarate + H2O | system | 4.2.1.2 | BVU_RS09420 | -
succinate dehydrogenase (quinone) | ETR-Quinones + succinate -> ETR-Quinols + fumarate | system | 1.3.5.1 | BVU_RS06270 | -
malate dehydrogenase;malate dehydrogenase (NAD-linked);malate dehydrogenase (NAD) | (S)-malate + NAD+ <-> NADH + oxaloacetate + H+ | system | 1.1.1.37 | BVU_RS02370 or mdh | -
phosphoenolpyruvate carboxykinase (ATP) | ATP + oxaloacetate -> ADP + CO2 + phosphoenolpyruvate | system | 4.1.1.49 | pckA | -

Genes: BVU_RS09420, BVU_RS06270, pckA, BVU_RS02370, mdh

Subsystem: superpathway of glyoxylate cycle and fatty acid degradation